# Teichoic acid biosynthesis - Cutibacterium acnes subsp. defendens ATCC 11828
KEGG pathway pad00552
Organism: Cutibacterium acnes subsp. defendens ATCC 11828 (Prokaryotes > Bacteria > Actinomycetota > Cutibacterium)
Genes are placed on KEGG's reference pathway by orthology. The organism may not use every step.
Only part of this genome's gene assignments is listed here.
Class: Metabolism > Glycan biosynthesis and metabolism

## Reactions
di-trans,poly-cis-Undecaprenyl diphosphate => di-trans,poly-cis-Undecaprenyl phosphate. di-trans,poly-cis-Undecaprenyl diphosphate + H2O <=> di-trans,poly-cis-Undecaprenyl phosphate + Orthophosphate (R05627, EC 3.6.1.27). Catalysed by undecaprenyl-diphosphatase: TIIST44_03935.
UDP-N-acetyl-D-glucosamine + di-trans,poly-cis-Undecaprenyl phosphate => N-Acetyl-alpha-D-glucosaminyl-diphospho-ditrans,octacis-undecaprenol. UDP-N-acetyl-D-glucosamine + di-trans,poly-cis-Undecaprenyl phosphate <=> N-Acetyl-alpha-D-glucosaminyl-diphospho-ditrans,octacis-undecaprenol + UMP (R12859, EC 2.7.8.33). Catalysed by UDP-GlcNAc:undecaprenyl-phosphate/decaprenyl-phosphate GlcNAc-1-phosphate transferase: TIIST44_08370.
